Escherichia_coli (ChildrenGutMicrobialGEMs): Methane metabolism
Organism: Escherichia coli
3 reactions.

1. D-Fructose-1,6-bisphosphate D-glyceraldehyde-3-phosphate-lyase, EC 4.1.2.13
   D-fructose-1,6-bisphosphate ⇌ Glyceraldehyde3-phosphate + Glycerone-phosphate  (cytosol)
   KEGG R01068

2. ATP:D-fructose-6-phosphate 1-phosphotransferase, EC 2.7.1.11
   ATP + D-fructose-6-phosphate ⇌ ADP + D-fructose-1,6-bisphosphate  (cytosol)
   KEGG R00756

3. D-Fructose-1,6-bisphosphate 1-phosphohydrolase, EC 3.1.3.11
   H2O + D-fructose-1,6-bisphosphate → H+ + Phosphate + D-fructose-6-phosphate  (cytosol)
   KEGG R00762